Escherichia_29 (cgj-tang/MAMBO_MCMC_run): Exchange and demand reactions
Organism: Escherichia coli MS 115-1
156 reactions.

Boundary reactions, extracellular_0, both ways: H+; Adenosine; Fumarate; Nitrite; Galactose; Succinate; L-methionine R-oxide; Pb; Xylose; Glycine; L-alanylglycine; Deoxyuridine; ala-L-Thr-L; PPi; Putrescine; ala-L-glu-L; Salicin; L-Threonine; L-Proline; Na+; Cd2+; Cbl; L-Lysine; Cadaverine; Inosine; GLUM; D-Fructose; Glycerol-3-phosphate; H2O; L-Glutamate; Ubiquinone-8; Ubiquinol-8; Cytidine; Ca2+; Cu2+; L-Leucine; Thymidine; D-Mannitol; Cys-Gly; GLCN; NH3; L-Arginine; Ornithine; Fe2+; Maltose; Nicotinamide ribonucleotide; Glycerol; Gly-Met; Phosphate; GABA; D-glucose-6-phosphate; L-Methionine; Deoxyadenosine; Zn2+; fe3; Uridine; Palmitate; L-Histidine; ala-L-asp-L; Deoxycytidine; Sucrose; L-Isoleucine; Melibiose; Dulcose; Taurine; 2-keto-3-deoxygluconate; Gly-Phe; D-Serine; Spermidine; L-Serine; PAN; Ferrichrome; D-Methionine; L-Aspartate; N-Acetyl-D-glucosamine; L-Alanine; Gly-Cys; Ursin; Deoxyguanosine; Glucuronate; XAN; Gly-Gln; Allantoin; Phenylpropanoate; Deoxyinosine; L-Arabinose; Amylotriose; Sorbitol; Vitamin B12r; D-Galacturonate; D-Alanine; Cytosine; D-Galactonate; Mg; K+; D-Mannose; Thyminose; L-Lactate; Arsenate; D-Mucic acid; L-Tryptophan; L-Malate; Formate; Gly-Tyr; Sulfate; Myristic acid; D-Glucarate; Mn2+; Co2+; Guanosine; L-Methionine S-oxide; Cl-; 2-Oxoglutarate; Hg2+; Ala-Leu; Aminoethanol; gly-asp-L; D-Glucose; Citrate; Nitrate; TRHL; D-Ribose; HYXN; gly-pro-L; Glycolate; H2S2O3; Maltohexaose; Gly-Leu; Cyanate; L-Tyrosine; O2; Vitamin B12; Choline; gly-glu-L; L-Valine; Ala-Gln; Uracil; Arsenite; L-Glutamine; met-L-ala-L; gly-asn-L; ocdca; LACT; Ala-His; L-Rhamnose; Thiamin; L-Phenylalanine; L-Fucose 1-phosphate; D-mannose-6-phosphate; Carnitine.
Boundary reactions, extracellular_0, both ways: gamma-butyrobetaine; CO2; Heme.
Boundary reactions, cytosol_0, both ways: 4-5-dihydroxy-2-3-pentanedione; glycogen(n-1); Biomass.